ecModel (SysBioChalmers/EnzymeConstrained_humanModels): Vitamin E metabolism (part 2 of 4)
Organism: Homo sapiens
493 reactions and 55 genes.

114. (No1) (HMR_6472No1)
   1.8769e-05 prot_P09110 [extracellular] + pmet_HMR_6472 [mitochondria] => 7-carboxy-gamma-chromanol [mitochondria] + AMP [mitochondria] + H2O2 [mitochondria] + NADH [mitochondria] + PPi [mitochondria] + propanoyl-CoA [mitochondria]
   Genes: ACAA1

115. (arm) (arm_HMR_6473)
   7-carboxy-gamma-chromanol + ATP + CoA + H+ + H2O + NAD+ + O2 => pmet_HMR_6473  (mitochondria)
   Genes: ACAA1 or HSD17B10 or HADHA or ACOX3 or ACOT7 or ACOT8 or ACOT2 or ECHS1 or SLC27A1 or HSD17B4 or BAAT or HADHB or HADH or SLC27A2 or SLC27A3 or AASDH or ACOX1 or ACSF2 or SLC27A4 or ACAA2 or ACSF3 or ACOT4 or ACOT1 or AMACR

116. (No1) (HMR_6473No1)
   1.8769e-05 prot_P09110 [extracellular] + pmet_HMR_6473 [mitochondria] => 5-carboxy-gamma-chromanol [mitochondria] + acetyl-CoA [mitochondria] + AMP [mitochondria] + H2O2 [mitochondria] + NADH [mitochondria] + PPi [mitochondria]
   Genes: ACAA1

117. (No2) (HMR_6473No2)
   1.5288e-07 prot_Q99714 [extracellular] + pmet_HMR_6473 [mitochondria] => 5-carboxy-gamma-chromanol [mitochondria] + acetyl-CoA [mitochondria] + AMP [mitochondria] + H2O2 [mitochondria] + NADH [mitochondria] + PPi [mitochondria]
   Genes: HSD17B10

118. (No3) (HMR_6473No3)
   2.3837e-06 prot_P40939 [extracellular] + pmet_HMR_6473 [mitochondria] => 5-carboxy-gamma-chromanol [mitochondria] + acetyl-CoA [mitochondria] + AMP [mitochondria] + H2O2 [mitochondria] + NADH [mitochondria] + PPi [mitochondria]
   Genes: HADHA

119. (No4) (HMR_6473No4)
   12.8601 prot_O15254 [extracellular] + pmet_HMR_6473 [mitochondria] => 5-carboxy-gamma-chromanol [mitochondria] + acetyl-CoA [mitochondria] + AMP [mitochondria] + H2O2 [mitochondria] + NADH [mitochondria] + PPi [mitochondria]
   Genes: ACOX3

120. (No5) (HMR_6473No5)
   8.4175e-07 prot_O00154 [extracellular] + pmet_HMR_6473 [mitochondria] => 5-carboxy-gamma-chromanol [mitochondria] + acetyl-CoA [mitochondria] + AMP [mitochondria] + H2O2 [mitochondria] + NADH [mitochondria] + PPi [mitochondria]
   Genes: ACOT7

121. (No6) (HMR_6473No6)
   1.5964e-07 prot_O14734 [extracellular] + pmet_HMR_6473 [mitochondria] => 5-carboxy-gamma-chromanol [mitochondria] + acetyl-CoA [mitochondria] + AMP [mitochondria] + H2O2 [mitochondria] + NADH [mitochondria] + PPi [mitochondria]
   Genes: ACOT8

122. (No7) (HMR_6473No7)
   8.4175e-07 prot_P49753 [extracellular] + pmet_HMR_6473 [mitochondria] => 5-carboxy-gamma-chromanol [mitochondria] + acetyl-CoA [mitochondria] + AMP [mitochondria] + H2O2 [mitochondria] + NADH [mitochondria] + PPi [mitochondria]
   Genes: ACOT2

123. (No8) (HMR_6473No8)
   4.9017e-08 prot_P30084 [extracellular] + pmet_HMR_6473 [mitochondria] => 5-carboxy-gamma-chromanol [mitochondria] + acetyl-CoA [mitochondria] + AMP [mitochondria] + H2O2 [mitochondria] + NADH [mitochondria] + PPi [mitochondria]
   Genes: ECHS1

124. (No9) (HMR_6473No9)
   4.6296e-05 prot_Q6PCB7 [extracellular] + pmet_HMR_6473 [mitochondria] => 5-carboxy-gamma-chromanol [mitochondria] + acetyl-CoA [mitochondria] + AMP [mitochondria] + H2O2 [mitochondria] + NADH [mitochondria] + PPi [mitochondria]
   Genes: SLC27A1

125. (No10) (HMR_6473No10)
   1.4172e-06 prot_P51659 [extracellular] + pmet_HMR_6473 [mitochondria] => 5-carboxy-gamma-chromanol [mitochondria] + acetyl-CoA [mitochondria] + AMP [mitochondria] + H2O2 [mitochondria] + NADH [mitochondria] + PPi [mitochondria]
   Genes: HSD17B4

126. (No11) (HMR_6473No11)
   8.4175e-07 prot_Q14032 [extracellular] + pmet_HMR_6473 [mitochondria] => 5-carboxy-gamma-chromanol [mitochondria] + acetyl-CoA [mitochondria] + AMP [mitochondria] + H2O2 [mitochondria] + NADH [mitochondria] + PPi [mitochondria]
   Genes: BAAT

127. (No12) (HMR_6473No12)
   1.8769e-05 prot_P55084 [extracellular] + pmet_HMR_6473 [mitochondria] => 5-carboxy-gamma-chromanol [mitochondria] + acetyl-CoA [mitochondria] + AMP [mitochondria] + H2O2 [mitochondria] + NADH [mitochondria] + PPi [mitochondria]
   Genes: HADHB

128. (No13) (HMR_6473No13)
   1.5288e-07 prot_Q16836 [extracellular] + pmet_HMR_6473 [mitochondria] => 5-carboxy-gamma-chromanol [mitochondria] + acetyl-CoA [mitochondria] + AMP [mitochondria] + H2O2 [mitochondria] + NADH [mitochondria] + PPi [mitochondria]
   Genes: HADH

129. (No14) (HMR_6473No14)
   0.0095785 prot_O14975 [extracellular] + pmet_HMR_6473 [mitochondria] => 5-carboxy-gamma-chromanol [mitochondria] + acetyl-CoA [mitochondria] + AMP [mitochondria] + H2O2 [mitochondria] + NADH [mitochondria] + PPi [mitochondria]
   Genes: SLC27A2

130. (No15) (HMR_6473No15)
   4.6296e-05 prot_Q5K4L6 [extracellular] + pmet_HMR_6473 [mitochondria] => 5-carboxy-gamma-chromanol [mitochondria] + acetyl-CoA [mitochondria] + AMP [mitochondria] + H2O2 [mitochondria] + NADH [mitochondria] + PPi [mitochondria]
   Genes: SLC27A3

131. (No16) (HMR_6473No16)
   4.6296e-05 prot_Q4L235 [extracellular] + pmet_HMR_6473 [mitochondria] => 5-carboxy-gamma-chromanol [mitochondria] + acetyl-CoA [mitochondria] + AMP [mitochondria] + H2O2 [mitochondria] + NADH [mitochondria] + PPi [mitochondria]
   Genes: AASDH

132. (No17) (HMR_6473No17)
   12.8601 prot_Q15067 [extracellular] + pmet_HMR_6473 [mitochondria] => 5-carboxy-gamma-chromanol [mitochondria] + acetyl-CoA [mitochondria] + AMP [mitochondria] + H2O2 [mitochondria] + NADH [mitochondria] + PPi [mitochondria]
   Genes: ACOX1

133. (No18) (HMR_6473No18)
   4.6296e-05 prot_Q96CM8 [extracellular] + pmet_HMR_6473 [mitochondria] => 5-carboxy-gamma-chromanol [mitochondria] + acetyl-CoA [mitochondria] + AMP [mitochondria] + H2O2 [mitochondria] + NADH [mitochondria] + PPi [mitochondria]
   Genes: ACSF2

134. (No19) (HMR_6473No19)
   4.6296e-05 prot_Q6P1M0 [extracellular] + pmet_HMR_6473 [mitochondria] => 5-carboxy-gamma-chromanol [mitochondria] + acetyl-CoA [mitochondria] + AMP [mitochondria] + H2O2 [mitochondria] + NADH [mitochondria] + PPi [mitochondria]
   Genes: SLC27A4

135. (No20) (HMR_6473No20)
   1.8769e-05 prot_P42765 [extracellular] + pmet_HMR_6473 [mitochondria] => 5-carboxy-gamma-chromanol [mitochondria] + acetyl-CoA [mitochondria] + AMP [mitochondria] + H2O2 [mitochondria] + NADH [mitochondria] + PPi [mitochondria]
   Genes: ACAA2

136. (No21) (HMR_6473No21)
   4.6296e-05 prot_Q4G176 [extracellular] + pmet_HMR_6473 [mitochondria] => 5-carboxy-gamma-chromanol [mitochondria] + acetyl-CoA [mitochondria] + AMP [mitochondria] + H2O2 [mitochondria] + NADH [mitochondria] + PPi [mitochondria]
   Genes: ACSF3

137. (No22) (HMR_6473No22)
   8.4175e-07 prot_Q8N9L9 [extracellular] + pmet_HMR_6473 [mitochondria] => 5-carboxy-gamma-chromanol [mitochondria] + acetyl-CoA [mitochondria] + AMP [mitochondria] + H2O2 [mitochondria] + NADH [mitochondria] + PPi [mitochondria]
   Genes: ACOT4

138. (No23) (HMR_6473No23)
   8.4175e-07 prot_Q86TX2 [extracellular] + pmet_HMR_6473 [mitochondria] => 5-carboxy-gamma-chromanol [mitochondria] + acetyl-CoA [mitochondria] + AMP [mitochondria] + H2O2 [mitochondria] + NADH [mitochondria] + PPi [mitochondria]
   Genes: ACOT1

139. (No24) (HMR_6473No24)
   4.5612e-06 prot_Q9UHK6 [extracellular] + pmet_HMR_6473 [mitochondria] => 5-carboxy-gamma-chromanol [mitochondria] + acetyl-CoA [mitochondria] + AMP [mitochondria] + H2O2 [mitochondria] + NADH [mitochondria] + PPi [mitochondria]
   Genes: AMACR

140. (No2) (HMR_6472No2)
   1.5288e-07 prot_Q99714 [extracellular] + pmet_HMR_6472 [mitochondria] => 7-carboxy-gamma-chromanol [mitochondria] + AMP [mitochondria] + H2O2 [mitochondria] + NADH [mitochondria] + PPi [mitochondria] + propanoyl-CoA [mitochondria]
   Genes: HSD17B10

141. (No3) (HMR_6472No3)
   2.3837e-06 prot_P40939 [extracellular] + pmet_HMR_6472 [mitochondria] => 7-carboxy-gamma-chromanol [mitochondria] + AMP [mitochondria] + H2O2 [mitochondria] + NADH [mitochondria] + PPi [mitochondria] + propanoyl-CoA [mitochondria]
   Genes: HADHA

142. (No4) (HMR_6472No4)
   12.8601 prot_O15254 [extracellular] + pmet_HMR_6472 [mitochondria] => 7-carboxy-gamma-chromanol [mitochondria] + AMP [mitochondria] + H2O2 [mitochondria] + NADH [mitochondria] + PPi [mitochondria] + propanoyl-CoA [mitochondria]
   Genes: ACOX3

143. (No5) (HMR_6472No5)
   8.4175e-07 prot_O00154 [extracellular] + pmet_HMR_6472 [mitochondria] => 7-carboxy-gamma-chromanol [mitochondria] + AMP [mitochondria] + H2O2 [mitochondria] + NADH [mitochondria] + PPi [mitochondria] + propanoyl-CoA [mitochondria]
   Genes: ACOT7

144. (No6) (HMR_6472No6)
   1.5964e-07 prot_O14734 [extracellular] + pmet_HMR_6472 [mitochondria] => 7-carboxy-gamma-chromanol [mitochondria] + AMP [mitochondria] + H2O2 [mitochondria] + NADH [mitochondria] + PPi [mitochondria] + propanoyl-CoA [mitochondria]
   Genes: ACOT8

145. (No7) (HMR_6472No7)
   8.4175e-07 prot_P49753 [extracellular] + pmet_HMR_6472 [mitochondria] => 7-carboxy-gamma-chromanol [mitochondria] + AMP [mitochondria] + H2O2 [mitochondria] + NADH [mitochondria] + PPi [mitochondria] + propanoyl-CoA [mitochondria]
   Genes: ACOT2

146. (No8) (HMR_6472No8)
   4.9017e-08 prot_P30084 [extracellular] + pmet_HMR_6472 [mitochondria] => 7-carboxy-gamma-chromanol [mitochondria] + AMP [mitochondria] + H2O2 [mitochondria] + NADH [mitochondria] + PPi [mitochondria] + propanoyl-CoA [mitochondria]
   Genes: ECHS1

147. (No9) (HMR_6472No9)
   4.6296e-05 prot_Q6PCB7 [extracellular] + pmet_HMR_6472 [mitochondria] => 7-carboxy-gamma-chromanol [mitochondria] + AMP [mitochondria] + H2O2 [mitochondria] + NADH [mitochondria] + PPi [mitochondria] + propanoyl-CoA [mitochondria]
   Genes: SLC27A1

148. (No10) (HMR_6472No10)
   1.4172e-06 prot_P51659 [extracellular] + pmet_HMR_6472 [mitochondria] => 7-carboxy-gamma-chromanol [mitochondria] + AMP [mitochondria] + H2O2 [mitochondria] + NADH [mitochondria] + PPi [mitochondria] + propanoyl-CoA [mitochondria]
   Genes: HSD17B4

149. (No11) (HMR_6472No11)
   8.4175e-07 prot_Q14032 [extracellular] + pmet_HMR_6472 [mitochondria] => 7-carboxy-gamma-chromanol [mitochondria] + AMP [mitochondria] + H2O2 [mitochondria] + NADH [mitochondria] + PPi [mitochondria] + propanoyl-CoA [mitochondria]
   Genes: BAAT

150. (No12) (HMR_6472No12)
   1.8769e-05 prot_P55084 [extracellular] + pmet_HMR_6472 [mitochondria] => 7-carboxy-gamma-chromanol [mitochondria] + AMP [mitochondria] + H2O2 [mitochondria] + NADH [mitochondria] + PPi [mitochondria] + propanoyl-CoA [mitochondria]
   Genes: HADHB

151. (No13) (HMR_6472No13)
   1.5288e-07 prot_Q16836 [extracellular] + pmet_HMR_6472 [mitochondria] => 7-carboxy-gamma-chromanol [mitochondria] + AMP [mitochondria] + H2O2 [mitochondria] + NADH [mitochondria] + PPi [mitochondria] + propanoyl-CoA [mitochondria]
   Genes: HADH

152. (No14) (HMR_6472No14)
   0.0095785 prot_O14975 [extracellular] + pmet_HMR_6472 [mitochondria] => 7-carboxy-gamma-chromanol [mitochondria] + AMP [mitochondria] + H2O2 [mitochondria] + NADH [mitochondria] + PPi [mitochondria] + propanoyl-CoA [mitochondria]
   Genes: SLC27A2

153. (No15) (HMR_6472No15)
   4.6296e-05 prot_Q5K4L6 [extracellular] + pmet_HMR_6472 [mitochondria] => 7-carboxy-gamma-chromanol [mitochondria] + AMP [mitochondria] + H2O2 [mitochondria] + NADH [mitochondria] + PPi [mitochondria] + propanoyl-CoA [mitochondria]
   Genes: SLC27A3

154. (No16) (HMR_6472No16)
   4.6296e-05 prot_Q4L235 [extracellular] + pmet_HMR_6472 [mitochondria] => 7-carboxy-gamma-chromanol [mitochondria] + AMP [mitochondria] + H2O2 [mitochondria] + NADH [mitochondria] + PPi [mitochondria] + propanoyl-CoA [mitochondria]
   Genes: AASDH

155. (No17) (HMR_6472No17)
   12.8601 prot_Q15067 [extracellular] + pmet_HMR_6472 [mitochondria] => 7-carboxy-gamma-chromanol [mitochondria] + AMP [mitochondria] + H2O2 [mitochondria] + NADH [mitochondria] + PPi [mitochondria] + propanoyl-CoA [mitochondria]
   Genes: ACOX1

156. (No18) (HMR_6472No18)
   4.6296e-05 prot_Q96CM8 [extracellular] + pmet_HMR_6472 [mitochondria] => 7-carboxy-gamma-chromanol [mitochondria] + AMP [mitochondria] + H2O2 [mitochondria] + NADH [mitochondria] + PPi [mitochondria] + propanoyl-CoA [mitochondria]
   Genes: ACSF2

157. (No19) (HMR_6472No19)
   4.6296e-05 prot_Q6P1M0 [extracellular] + pmet_HMR_6472 [mitochondria] => 7-carboxy-gamma-chromanol [mitochondria] + AMP [mitochondria] + H2O2 [mitochondria] + NADH [mitochondria] + PPi [mitochondria] + propanoyl-CoA [mitochondria]
   Genes: SLC27A4

158. (No20) (HMR_6472No20)
   1.8769e-05 prot_P42765 [extracellular] + pmet_HMR_6472 [mitochondria] => 7-carboxy-gamma-chromanol [mitochondria] + AMP [mitochondria] + H2O2 [mitochondria] + NADH [mitochondria] + PPi [mitochondria] + propanoyl-CoA [mitochondria]
   Genes: ACAA2

159. (No21) (HMR_6472No21)
   4.6296e-05 prot_Q4G176 [extracellular] + pmet_HMR_6472 [mitochondria] => 7-carboxy-gamma-chromanol [mitochondria] + AMP [mitochondria] + H2O2 [mitochondria] + NADH [mitochondria] + PPi [mitochondria] + propanoyl-CoA [mitochondria]
   Genes: ACSF3

160. (No22) (HMR_6472No22)
   8.4175e-07 prot_Q8N9L9 [extracellular] + pmet_HMR_6472 [mitochondria] => 7-carboxy-gamma-chromanol [mitochondria] + AMP [mitochondria] + H2O2 [mitochondria] + NADH [mitochondria] + PPi [mitochondria] + propanoyl-CoA [mitochondria]
   Genes: ACOT4

161. (No23) (HMR_6472No23)
   8.4175e-07 prot_Q86TX2 [extracellular] + pmet_HMR_6472 [mitochondria] => 7-carboxy-gamma-chromanol [mitochondria] + AMP [mitochondria] + H2O2 [mitochondria] + NADH [mitochondria] + PPi [mitochondria] + propanoyl-CoA [mitochondria]
   Genes: ACOT1

162. (No24) (HMR_6472No24)
   4.5612e-06 prot_Q9UHK6 [extracellular] + pmet_HMR_6472 [mitochondria] => 7-carboxy-gamma-chromanol [mitochondria] + AMP [mitochondria] + H2O2 [mitochondria] + NADH [mitochondria] + PPi [mitochondria] + propanoyl-CoA [mitochondria]
   Genes: AMACR

163. (No2) (HMR_6471No2)
   1.5288e-07 prot_Q99714 [extracellular] + pmet_HMR_6471 [mitochondria] => 9-carboxy-gamma-chromanol [mitochondria] + acetyl-CoA [mitochondria] + AMP [mitochondria] + H2O2 [mitochondria] + NADH [mitochondria] + PPi [mitochondria]
   Genes: HSD17B10

164. (No3) (HMR_6471No3)
   2.3837e-06 prot_P40939 [extracellular] + pmet_HMR_6471 [mitochondria] => 9-carboxy-gamma-chromanol [mitochondria] + acetyl-CoA [mitochondria] + AMP [mitochondria] + H2O2 [mitochondria] + NADH [mitochondria] + PPi [mitochondria]
   Genes: HADHA

165. (No4) (HMR_6471No4)
   12.8601 prot_O15254 [extracellular] + pmet_HMR_6471 [mitochondria] => 9-carboxy-gamma-chromanol [mitochondria] + acetyl-CoA [mitochondria] + AMP [mitochondria] + H2O2 [mitochondria] + NADH [mitochondria] + PPi [mitochondria]
   Genes: ACOX3

166. (No5) (HMR_6471No5)
   8.4175e-07 prot_O00154 [extracellular] + pmet_HMR_6471 [mitochondria] => 9-carboxy-gamma-chromanol [mitochondria] + acetyl-CoA [mitochondria] + AMP [mitochondria] + H2O2 [mitochondria] + NADH [mitochondria] + PPi [mitochondria]
   Genes: ACOT7

167. (No6) (HMR_6471No6)
   1.5964e-07 prot_O14734 [extracellular] + pmet_HMR_6471 [mitochondria] => 9-carboxy-gamma-chromanol [mitochondria] + acetyl-CoA [mitochondria] + AMP [mitochondria] + H2O2 [mitochondria] + NADH [mitochondria] + PPi [mitochondria]
   Genes: ACOT8

168. (No7) (HMR_6471No7)
   8.4175e-07 prot_P49753 [extracellular] + pmet_HMR_6471 [mitochondria] => 9-carboxy-gamma-chromanol [mitochondria] + acetyl-CoA [mitochondria] + AMP [mitochondria] + H2O2 [mitochondria] + NADH [mitochondria] + PPi [mitochondria]
   Genes: ACOT2

169. (No8) (HMR_6471No8)
   4.9017e-08 prot_P30084 [extracellular] + pmet_HMR_6471 [mitochondria] => 9-carboxy-gamma-chromanol [mitochondria] + acetyl-CoA [mitochondria] + AMP [mitochondria] + H2O2 [mitochondria] + NADH [mitochondria] + PPi [mitochondria]
   Genes: ECHS1

170. (No9) (HMR_6471No9)
   4.6296e-05 prot_Q6PCB7 [extracellular] + pmet_HMR_6471 [mitochondria] => 9-carboxy-gamma-chromanol [mitochondria] + acetyl-CoA [mitochondria] + AMP [mitochondria] + H2O2 [mitochondria] + NADH [mitochondria] + PPi [mitochondria]
   Genes: SLC27A1

171. (No10) (HMR_6471No10)
   1.4172e-06 prot_P51659 [extracellular] + pmet_HMR_6471 [mitochondria] => 9-carboxy-gamma-chromanol [mitochondria] + acetyl-CoA [mitochondria] + AMP [mitochondria] + H2O2 [mitochondria] + NADH [mitochondria] + PPi [mitochondria]
   Genes: HSD17B4

172. (No11) (HMR_6471No11)
   8.4175e-07 prot_Q14032 [extracellular] + pmet_HMR_6471 [mitochondria] => 9-carboxy-gamma-chromanol [mitochondria] + acetyl-CoA [mitochondria] + AMP [mitochondria] + H2O2 [mitochondria] + NADH [mitochondria] + PPi [mitochondria]
   Genes: BAAT

173. (No12) (HMR_6471No12)
   1.8769e-05 prot_P55084 [extracellular] + pmet_HMR_6471 [mitochondria] => 9-carboxy-gamma-chromanol [mitochondria] + acetyl-CoA [mitochondria] + AMP [mitochondria] + H2O2 [mitochondria] + NADH [mitochondria] + PPi [mitochondria]
   Genes: HADHB

174. (No13) (HMR_6471No13)
   1.5288e-07 prot_Q16836 [extracellular] + pmet_HMR_6471 [mitochondria] => 9-carboxy-gamma-chromanol [mitochondria] + acetyl-CoA [mitochondria] + AMP [mitochondria] + H2O2 [mitochondria] + NADH [mitochondria] + PPi [mitochondria]
   Genes: HADH

175. (No14) (HMR_6471No14)
   0.0095785 prot_O14975 [extracellular] + pmet_HMR_6471 [mitochondria] => 9-carboxy-gamma-chromanol [mitochondria] + acetyl-CoA [mitochondria] + AMP [mitochondria] + H2O2 [mitochondria] + NADH [mitochondria] + PPi [mitochondria]
   Genes: SLC27A2

176. (No15) (HMR_6471No15)
   4.6296e-05 prot_Q5K4L6 [extracellular] + pmet_HMR_6471 [mitochondria] => 9-carboxy-gamma-chromanol [mitochondria] + acetyl-CoA [mitochondria] + AMP [mitochondria] + H2O2 [mitochondria] + NADH [mitochondria] + PPi [mitochondria]
   Genes: SLC27A3

177. (No16) (HMR_6471No16)
   4.6296e-05 prot_Q4L235 [extracellular] + pmet_HMR_6471 [mitochondria] => 9-carboxy-gamma-chromanol [mitochondria] + acetyl-CoA [mitochondria] + AMP [mitochondria] + H2O2 [mitochondria] + NADH [mitochondria] + PPi [mitochondria]
   Genes: AASDH

178. (No17) (HMR_6471No17)
   12.8601 prot_Q15067 [extracellular] + pmet_HMR_6471 [mitochondria] => 9-carboxy-gamma-chromanol [mitochondria] + acetyl-CoA [mitochondria] + AMP [mitochondria] + H2O2 [mitochondria] + NADH [mitochondria] + PPi [mitochondria]
   Genes: ACOX1

179. (No18) (HMR_6471No18)
   4.6296e-05 prot_Q96CM8 [extracellular] + pmet_HMR_6471 [mitochondria] => 9-carboxy-gamma-chromanol [mitochondria] + acetyl-CoA [mitochondria] + AMP [mitochondria] + H2O2 [mitochondria] + NADH [mitochondria] + PPi [mitochondria]
   Genes: ACSF2

180. (No19) (HMR_6471No19)
   4.6296e-05 prot_Q6P1M0 [extracellular] + pmet_HMR_6471 [mitochondria] => 9-carboxy-gamma-chromanol [mitochondria] + acetyl-CoA [mitochondria] + AMP [mitochondria] + H2O2 [mitochondria] + NADH [mitochondria] + PPi [mitochondria]
   Genes: SLC27A4

181. (No20) (HMR_6471No20)
   1.8769e-05 prot_P42765 [extracellular] + pmet_HMR_6471 [mitochondria] => 9-carboxy-gamma-chromanol [mitochondria] + acetyl-CoA [mitochondria] + AMP [mitochondria] + H2O2 [mitochondria] + NADH [mitochondria] + PPi [mitochondria]
   Genes: ACAA2

182. (No21) (HMR_6471No21)
   4.6296e-05 prot_Q4G176 [extracellular] + pmet_HMR_6471 [mitochondria] => 9-carboxy-gamma-chromanol [mitochondria] + acetyl-CoA [mitochondria] + AMP [mitochondria] + H2O2 [mitochondria] + NADH [mitochondria] + PPi [mitochondria]
   Genes: ACSF3

183. (No22) (HMR_6471No22)
   8.4175e-07 prot_Q8N9L9 [extracellular] + pmet_HMR_6471 [mitochondria] => 9-carboxy-gamma-chromanol [mitochondria] + acetyl-CoA [mitochondria] + AMP [mitochondria] + H2O2 [mitochondria] + NADH [mitochondria] + PPi [mitochondria]
   Genes: ACOT4

184. (No23) (HMR_6471No23)
   8.4175e-07 prot_Q86TX2 [extracellular] + pmet_HMR_6471 [mitochondria] => 9-carboxy-gamma-chromanol [mitochondria] + acetyl-CoA [mitochondria] + AMP [mitochondria] + H2O2 [mitochondria] + NADH [mitochondria] + PPi [mitochondria]
   Genes: ACOT1

185. (No24) (HMR_6471No24)
   4.5612e-06 prot_Q9UHK6 [extracellular] + pmet_HMR_6471 [mitochondria] => 9-carboxy-gamma-chromanol [mitochondria] + acetyl-CoA [mitochondria] + AMP [mitochondria] + H2O2 [mitochondria] + NADH [mitochondria] + PPi [mitochondria]
   Genes: AMACR

186. HMR_6482
   13-carboxy-alpha-tocopherol + ATP + CoA + H+ + H2O + NAD+ + O2 => 11-carboxy-alpha-chromanol + AMP + H2O2 + NADH + PPi + propanoyl-CoA  (mitochondria)

187. (arm) (arm_HMR_6484)
   11-carboxy-alpha-chromanol + ATP + CoA + H+ + H2O + NAD+ + O2 => pmet_HMR_6484  (mitochondria)
   Genes: ACAA1 or HSD17B10 or HADHA or ACOX3 or ACOT7 or ACOT8 or ACOT2 or ECHS1 or SLC27A1 or HSD17B4 or BAAT or HADHB or HADH or SLC27A2 or SLC27A3 or AASDH or ACOX1 or ACSF2 or SLC27A4 or ACAA2 or ACSF3 or ACOT4 or ACOT1 or AMACR

188. (No1) (HMR_6484No1)
   1.8769e-05 prot_P09110 [extracellular] + pmet_HMR_6484 [mitochondria] => 9-carboxy-alpha-chromanol [mitochondria] + acetyl-CoA [mitochondria] + AMP [mitochondria] + H2O2 [mitochondria] + NADH [mitochondria] + PPi [mitochondria]
   Genes: ACAA1

189. (arm) (arm_HMR_6486)
   9-carboxy-alpha-chromanol + ATP + CoA + H+ + H2O + NAD+ + O2 => pmet_HMR_6486  (mitochondria)
   Genes: ACAA1 or HSD17B10 or HADHA or ACOX3 or ACOT7 or ACOT8 or ACOT2 or ECHS1 or SLC27A1 or HSD17B4 or BAAT or HADHB or HADH or SLC27A2 or SLC27A3 or AASDH or ACOX1 or ACSF2 or SLC27A4 or ACAA2 or ACSF3 or ACOT4 or ACOT1 or AMACR

190. (No1) (HMR_6486No1)
   1.8769e-05 prot_P09110 [extracellular] + pmet_HMR_6486 [mitochondria] => 7-carboxy-alpha-chromanol [mitochondria] + AMP [mitochondria] + H2O2 [mitochondria] + NADH [mitochondria] + PPi [mitochondria] + propanoyl-CoA [mitochondria]
   Genes: ACAA1

191. HMR_6488
   7-carboxy-alpha-chromanol + ATP + CoA + H+ + H2O + NAD+ + O2 => 5-carboxy-alpha-chromanol + acetyl-CoA + AMP + H2O2 + NADH + PPi  (mitochondria)

192. (arm) (arm_HMR_6436)
   5-carboxy-alpha-chromanol + ATP + CoA + H+ + H2O + NAD+ + O2 => pmet_HMR_6436  (mitochondria)
   Genes: ACAA1 or HSD17B10 or HADHA or ACOX3 or ACOT7 or ACOT8 or ACOT2 or ECHS1 or SLC27A1 or HSD17B4 or BAAT or HADHB or HADH or SLC27A2 or SLC27A3 or AASDH or ACOX1 or ACSF2 or SLC27A4 or ACAA2 or ACSF3 or ACOT4 or ACOT1 or AMACR

193. (No1) (HMR_6436No1)
   1.8769e-05 prot_P09110 [extracellular] + pmet_HMR_6436 [mitochondria] => 3-carboxy-alpha-chromanol [mitochondria] + AMP [mitochondria] + H2O2 [mitochondria] + NADH [mitochondria] + PPi [mitochondria] + propanoyl-CoA [mitochondria]
   Genes: ACAA1

194. (No2) (HMR_6436No2)
   1.5288e-07 prot_Q99714 [extracellular] + pmet_HMR_6436 [mitochondria] => 3-carboxy-alpha-chromanol [mitochondria] + AMP [mitochondria] + H2O2 [mitochondria] + NADH [mitochondria] + PPi [mitochondria] + propanoyl-CoA [mitochondria]
   Genes: HSD17B10

195. (No3) (HMR_6436No3)
   2.3837e-06 prot_P40939 [extracellular] + pmet_HMR_6436 [mitochondria] => 3-carboxy-alpha-chromanol [mitochondria] + AMP [mitochondria] + H2O2 [mitochondria] + NADH [mitochondria] + PPi [mitochondria] + propanoyl-CoA [mitochondria]
   Genes: HADHA

196. (No4) (HMR_6436No4)
   12.8601 prot_O15254 [extracellular] + pmet_HMR_6436 [mitochondria] => 3-carboxy-alpha-chromanol [mitochondria] + AMP [mitochondria] + H2O2 [mitochondria] + NADH [mitochondria] + PPi [mitochondria] + propanoyl-CoA [mitochondria]
   Genes: ACOX3

197. (No5) (HMR_6436No5)
   8.4175e-07 prot_O00154 [extracellular] + pmet_HMR_6436 [mitochondria] => 3-carboxy-alpha-chromanol [mitochondria] + AMP [mitochondria] + H2O2 [mitochondria] + NADH [mitochondria] + PPi [mitochondria] + propanoyl-CoA [mitochondria]
   Genes: ACOT7

198. (No6) (HMR_6436No6)
   1.5964e-07 prot_O14734 [extracellular] + pmet_HMR_6436 [mitochondria] => 3-carboxy-alpha-chromanol [mitochondria] + AMP [mitochondria] + H2O2 [mitochondria] + NADH [mitochondria] + PPi [mitochondria] + propanoyl-CoA [mitochondria]
   Genes: ACOT8

199. (No7) (HMR_6436No7)
   8.4175e-07 prot_P49753 [extracellular] + pmet_HMR_6436 [mitochondria] => 3-carboxy-alpha-chromanol [mitochondria] + AMP [mitochondria] + H2O2 [mitochondria] + NADH [mitochondria] + PPi [mitochondria] + propanoyl-CoA [mitochondria]
   Genes: ACOT2

200. (No8) (HMR_6436No8)
   4.9017e-08 prot_P30084 [extracellular] + pmet_HMR_6436 [mitochondria] => 3-carboxy-alpha-chromanol [mitochondria] + AMP [mitochondria] + H2O2 [mitochondria] + NADH [mitochondria] + PPi [mitochondria] + propanoyl-CoA [mitochondria]
   Genes: ECHS1

201. (No9) (HMR_6436No9)
   4.6296e-05 prot_Q6PCB7 [extracellular] + pmet_HMR_6436 [mitochondria] => 3-carboxy-alpha-chromanol [mitochondria] + AMP [mitochondria] + H2O2 [mitochondria] + NADH [mitochondria] + PPi [mitochondria] + propanoyl-CoA [mitochondria]
   Genes: SLC27A1

202. (No10) (HMR_6436No10)
   1.4172e-06 prot_P51659 [extracellular] + pmet_HMR_6436 [mitochondria] => 3-carboxy-alpha-chromanol [mitochondria] + AMP [mitochondria] + H2O2 [mitochondria] + NADH [mitochondria] + PPi [mitochondria] + propanoyl-CoA [mitochondria]
   Genes: HSD17B4

203. (No11) (HMR_6436No11)
   8.4175e-07 prot_Q14032 [extracellular] + pmet_HMR_6436 [mitochondria] => 3-carboxy-alpha-chromanol [mitochondria] + AMP [mitochondria] + H2O2 [mitochondria] + NADH [mitochondria] + PPi [mitochondria] + propanoyl-CoA [mitochondria]
   Genes: BAAT

204. (No12) (HMR_6436No12)
   1.8769e-05 prot_P55084 [extracellular] + pmet_HMR_6436 [mitochondria] => 3-carboxy-alpha-chromanol [mitochondria] + AMP [mitochondria] + H2O2 [mitochondria] + NADH [mitochondria] + PPi [mitochondria] + propanoyl-CoA [mitochondria]
   Genes: HADHB

205. (No13) (HMR_6436No13)
   1.5288e-07 prot_Q16836 [extracellular] + pmet_HMR_6436 [mitochondria] => 3-carboxy-alpha-chromanol [mitochondria] + AMP [mitochondria] + H2O2 [mitochondria] + NADH [mitochondria] + PPi [mitochondria] + propanoyl-CoA [mitochondria]
   Genes: HADH

206. (No14) (HMR_6436No14)
   0.0095785 prot_O14975 [extracellular] + pmet_HMR_6436 [mitochondria] => 3-carboxy-alpha-chromanol [mitochondria] + AMP [mitochondria] + H2O2 [mitochondria] + NADH [mitochondria] + PPi [mitochondria] + propanoyl-CoA [mitochondria]
   Genes: SLC27A2

207. (No15) (HMR_6436No15)
   4.6296e-05 prot_Q5K4L6 [extracellular] + pmet_HMR_6436 [mitochondria] => 3-carboxy-alpha-chromanol [mitochondria] + AMP [mitochondria] + H2O2 [mitochondria] + NADH [mitochondria] + PPi [mitochondria] + propanoyl-CoA [mitochondria]
   Genes: SLC27A3

208. (No16) (HMR_6436No16)
   4.6296e-05 prot_Q4L235 [extracellular] + pmet_HMR_6436 [mitochondria] => 3-carboxy-alpha-chromanol [mitochondria] + AMP [mitochondria] + H2O2 [mitochondria] + NADH [mitochondria] + PPi [mitochondria] + propanoyl-CoA [mitochondria]
   Genes: AASDH

209. (No17) (HMR_6436No17)
   12.8601 prot_Q15067 [extracellular] + pmet_HMR_6436 [mitochondria] => 3-carboxy-alpha-chromanol [mitochondria] + AMP [mitochondria] + H2O2 [mitochondria] + NADH [mitochondria] + PPi [mitochondria] + propanoyl-CoA [mitochondria]
   Genes: ACOX1

210. (No18) (HMR_6436No18)
   4.6296e-05 prot_Q96CM8 [extracellular] + pmet_HMR_6436 [mitochondria] => 3-carboxy-alpha-chromanol [mitochondria] + AMP [mitochondria] + H2O2 [mitochondria] + NADH [mitochondria] + PPi [mitochondria] + propanoyl-CoA [mitochondria]
   Genes: ACSF2

211. (No19) (HMR_6436No19)
   4.6296e-05 prot_Q6P1M0 [extracellular] + pmet_HMR_6436 [mitochondria] => 3-carboxy-alpha-chromanol [mitochondria] + AMP [mitochondria] + H2O2 [mitochondria] + NADH [mitochondria] + PPi [mitochondria] + propanoyl-CoA [mitochondria]
   Genes: SLC27A4

212. (No20) (HMR_6436No20)
   1.8769e-05 prot_P42765 [extracellular] + pmet_HMR_6436 [mitochondria] => 3-carboxy-alpha-chromanol [mitochondria] + AMP [mitochondria] + H2O2 [mitochondria] + NADH [mitochondria] + PPi [mitochondria] + propanoyl-CoA [mitochondria]
   Genes: ACAA2

213. (No21) (HMR_6436No21)
   4.6296e-05 prot_Q4G176 [extracellular] + pmet_HMR_6436 [mitochondria] => 3-carboxy-alpha-chromanol [mitochondria] + AMP [mitochondria] + H2O2 [mitochondria] + NADH [mitochondria] + PPi [mitochondria] + propanoyl-CoA [mitochondria]
   Genes: ACSF3

214. (No22) (HMR_6436No22)
   8.4175e-07 prot_Q8N9L9 [extracellular] + pmet_HMR_6436 [mitochondria] => 3-carboxy-alpha-chromanol [mitochondria] + AMP [mitochondria] + H2O2 [mitochondria] + NADH [mitochondria] + PPi [mitochondria] + propanoyl-CoA [mitochondria]
   Genes: ACOT4

215. (No23) (HMR_6436No23)
   8.4175e-07 prot_Q86TX2 [extracellular] + pmet_HMR_6436 [mitochondria] => 3-carboxy-alpha-chromanol [mitochondria] + AMP [mitochondria] + H2O2 [mitochondria] + NADH [mitochondria] + PPi [mitochondria] + propanoyl-CoA [mitochondria]
   Genes: ACOT1

216. (No24) (HMR_6436No24)
   4.5612e-06 prot_Q9UHK6 [extracellular] + pmet_HMR_6436 [mitochondria] => 3-carboxy-alpha-chromanol [mitochondria] + AMP [mitochondria] + H2O2 [mitochondria] + NADH [mitochondria] + PPi [mitochondria] + propanoyl-CoA [mitochondria]
   Genes: AMACR

217. (No2) (HMR_6486No2)
   1.5288e-07 prot_Q99714 [extracellular] + pmet_HMR_6486 [mitochondria] => 7-carboxy-alpha-chromanol [mitochondria] + AMP [mitochondria] + H2O2 [mitochondria] + NADH [mitochondria] + PPi [mitochondria] + propanoyl-CoA [mitochondria]
   Genes: HSD17B10

218. (No3) (HMR_6486No3)
   2.3837e-06 prot_P40939 [extracellular] + pmet_HMR_6486 [mitochondria] => 7-carboxy-alpha-chromanol [mitochondria] + AMP [mitochondria] + H2O2 [mitochondria] + NADH [mitochondria] + PPi [mitochondria] + propanoyl-CoA [mitochondria]
   Genes: HADHA

219. (No4) (HMR_6486No4)
   12.8601 prot_O15254 [extracellular] + pmet_HMR_6486 [mitochondria] => 7-carboxy-alpha-chromanol [mitochondria] + AMP [mitochondria] + H2O2 [mitochondria] + NADH [mitochondria] + PPi [mitochondria] + propanoyl-CoA [mitochondria]
   Genes: ACOX3

220. (No5) (HMR_6486No5)
   8.4175e-07 prot_O00154 [extracellular] + pmet_HMR_6486 [mitochondria] => 7-carboxy-alpha-chromanol [mitochondria] + AMP [mitochondria] + H2O2 [mitochondria] + NADH [mitochondria] + PPi [mitochondria] + propanoyl-CoA [mitochondria]
   Genes: ACOT7

221. (No6) (HMR_6486No6)
   1.5964e-07 prot_O14734 [extracellular] + pmet_HMR_6486 [mitochondria] => 7-carboxy-alpha-chromanol [mitochondria] + AMP [mitochondria] + H2O2 [mitochondria] + NADH [mitochondria] + PPi [mitochondria] + propanoyl-CoA [mitochondria]
   Genes: ACOT8

222. (No7) (HMR_6486No7)
   8.4175e-07 prot_P49753 [extracellular] + pmet_HMR_6486 [mitochondria] => 7-carboxy-alpha-chromanol [mitochondria] + AMP [mitochondria] + H2O2 [mitochondria] + NADH [mitochondria] + PPi [mitochondria] + propanoyl-CoA [mitochondria]
   Genes: ACOT2

223. (No8) (HMR_6486No8)
   4.9017e-08 prot_P30084 [extracellular] + pmet_HMR_6486 [mitochondria] => 7-carboxy-alpha-chromanol [mitochondria] + AMP [mitochondria] + H2O2 [mitochondria] + NADH [mitochondria] + PPi [mitochondria] + propanoyl-CoA [mitochondria]
   Genes: ECHS1

224. (No9) (HMR_6486No9)
   4.6296e-05 prot_Q6PCB7 [extracellular] + pmet_HMR_6486 [mitochondria] => 7-carboxy-alpha-chromanol [mitochondria] + AMP [mitochondria] + H2O2 [mitochondria] + NADH [mitochondria] + PPi [mitochondria] + propanoyl-CoA [mitochondria]
   Genes: SLC27A1

225. (No10) (HMR_6486No10)
   1.4172e-06 prot_P51659 [extracellular] + pmet_HMR_6486 [mitochondria] => 7-carboxy-alpha-chromanol [mitochondria] + AMP [mitochondria] + H2O2 [mitochondria] + NADH [mitochondria] + PPi [mitochondria] + propanoyl-CoA [mitochondria]
   Genes: HSD17B4

226. (No11) (HMR_6486No11)
   8.4175e-07 prot_Q14032 [extracellular] + pmet_HMR_6486 [mitochondria] => 7-carboxy-alpha-chromanol [mitochondria] + AMP [mitochondria] + H2O2 [mitochondria] + NADH [mitochondria] + PPi [mitochondria] + propanoyl-CoA [mitochondria]
   Genes: BAAT

227. (No12) (HMR_6486No12)
   1.8769e-05 prot_P55084 [extracellular] + pmet_HMR_6486 [mitochondria] => 7-carboxy-alpha-chromanol [mitochondria] + AMP [mitochondria] + H2O2 [mitochondria] + NADH [mitochondria] + PPi [mitochondria] + propanoyl-CoA [mitochondria]
   Genes: HADHB